AGORA2 Bacteroides sp 1 1 14: Vitamin B6 metabolism
Organism: Bacteroides sp 1 1 14
13 reactions and 14 genes.

1. Erythrose 4-phosphate dehydrogenase, EC 1.2.1.72
   D-Erythrose 4-phosphate + H2O + NAD+ <-> 4-Phospho-D-erythronate + 2 H+ + NADH  (cytosol)
   Genes: 469585.3.peg.108

2. Erythronate 4-phosphate (4per) dehydrogenase, EC 1.1.1.290
   4-Phospho-D-erythronate + NAD+ <-> H+ + NADH + 2-Oxo-3-hydroxy-4-phosphobutanoate  (cytosol)
   Genes: 469585.3.3983_3.peg or 469585.3.4547_4.peg or 469585.3.4610_4.peg

3. O-Phospho-4-hydroxy-L-threonine:2-oxoglutarate aminotransferase, EC 2.6.1.52
   L-glutamate + 2-Oxo-3-hydroxy-4-phosphobutanoate <-> 2-Oxoglutarate + O-Phospho-4-hydroxy-L-threonine  (cytosol)
   Genes: 469585.3.4609.peg

4. 4-Hydroxy-L-threonine synthase, EC 4.2.3.1
   H2O + O-Phospho-4-hydroxy-L-threonine -> 4-Hydroxy-L-threonine + phosphate  (cytosol)
   Genes: 469585.3.peg.4902

5. NAD-dependent threonine 4-phosphate dehydrogenase, EC 1.1.1.262
   NAD+ + O-Phospho-4-hydroxy-L-threonine <-> 2-Amino-3-oxo-4-phosphonooxybutyrate + H+ + NADH  (cytosol)
   Genes: 469585.3.237_6.peg

6. 4-hydroxythreonine-4-phosphate dehydrogenase, EC 1.1.1.262
   2-Amino-3-oxo-4-phosphonooxybutyrate + H+ -> 3-Amino-2-oxopropyl phosphate + CO2  (cytosol)

7. pyridoxine 5-phosphate synthase, EC 2.6.99.2
   3-Amino-2-oxopropyl phosphate + 1-deoxy-D-xylulose 5-phosphate -> 2 H2O + H+ + Pyridoxine 5-phosphate + phosphate  (cytosol)
   Genes: 469585.3.1691.peg

8. Pyridoxine 5-Phosphate Oxidase, EC 1.4.3.5
   O2 + Pyridoxine 5-phosphate -> Hydrogen peroxide + Pyridoxal 5-phosphate  (cytosol)
   Genes: 469585.3.3247.peg

9. pyridoxine 5-phosphate oxidase (anaerboic, EC 1.4.3.5
   NAD+ + Pyridoxine 5-phosphate -> H+ + NADH + Pyridoxal 5-phosphate  (cytosol)

10. Pyridoxamine Kinase, EC 2.7.1.35
   ATP + Pyridoxamine -> ADP + H+ + Pyridoxamine 5-phosphate  (cytosol)
   Genes: 469585.3.peg.314 and 469585.3.peg.315

11. Pyridoxamine 5-Phosphate Oxidase, EC 1.4.3.5
   H2O + O2 + Pyridoxamine 5-phosphate -> Hydrogen peroxide + Ammonium + Pyridoxal 5-phosphate  (cytosol)
   Genes: 469585.3.peg.3247

12. Pyridoxal Kinase, EC 2.7.1.35
   ATP + Pyridoxal -> ADP + H+ + Pyridoxal 5-phosphate  (cytosol)
   Genes: 469585.3.314_11.peg or 469585.3.315_11.peg

13. Pyridoxine Kinase, EC 2.7.1.35
   ATP + Pyridoxine -> ADP + H+ + Pyridoxine 5-phosphate  (cytosol)
   Genes: 469585.3.peg.314 and 469585.3.peg.315